One subsystem of HS (PaulineGHG/aucomana), a genome-scale metabolic model of an organism or community that the file does not name: 4 reactions and 2 genes.

1. MTA/SAH nucleosidase
   S-adenosyl-L-homocysteine + H2O => S-ribosyl-L-homocysteine + adenine  (cytosol)
   Genes: EcHS_A0163

2. S-Ribosylhomocysteinase (LuxS)
   S-ribosyl-L-homocysteine => L-homocysteine + autoinducer 2  (cytosol)
   Genes: EcHS_A2823

3. RXN-10015
   autoinducer 2 => (2R,4S)-2-methyl-2,4-dihydroxydihydrofuran-3-one  (cytosol)

4. RXN-10017
   (2R,4S)-2-methyl-2,4-dihydroxydihydrofuran-3-one + H2O => (2R,4S)-2-methyl-2,3,3,4-tetrahydroxytetrahydrofuran  (cytosol)

Subsystem: autoinducer AI-2 biosynthesis I